One subsystem of AGORA2 Bacillus mycoides VDM019, a genome-scale metabolic model of Bacillus mycoides VDM019, version 2.01: 21 reactions and 33 genes.

1. ATP:2-deoxy-5-hydroxymethylcytidine-5-diphosphate phosphotransferase
   2-Deoxy-5-hydroxymethylcytidine-5-diphosphate + ATP <-> 2-Deoxy-5-hydroxymethylcytidine-5-triphosphate + ADP  (cytosol)
   Genes: WP_000415879.1

2. Cytosine Deaminase, EC 3.5.4.1
   cytosine + H2O + H+ -> Ammonium + uracil  (cytosol)
   Genes: IKK_RS21085

3. Pyrimidine-Nucleoside Phosphorylase (Uracil), EC 2.4.2.2, 2.4.2.3
   phosphate + Uridine <-> alpha-D-Ribose 1-phosphate + uracil  (cytosol)
   Genes: WP_002126836.1 or IKK_RS08260 or IKK_RS19125 or WP_002067030.1

4. pyrimidine nucleoside phosphorylase cytosine, EC 2.4.2.2
   cytosine + alpha-D-Ribose 1-phosphate <-> Cytidine + phosphate  (cytosol)
   Genes: WP_002067030.1 or IKK_RS19125 or WP_002126836.1 or IKK_RS08260

5. Cytidine Deaminase, EC 3.5.4.5
   Cytidine + H2O + H+ -> Ammonium + Uridine  (cytosol)
   Genes: (WP_000358532.1 or WP_002015184.1 or IKK_RS20195 or IKK_RS08265) or IKK_RS19615

6. dCTP aminohydrolase (dUMP-forming)
   dCTP + 2 H2O -> dUMP + Ammonium + Diphosphate  (cytosol)
   Genes: WP_000358532.1 or WP_002015184.1 or IKK_RS20195 or IKK_RS08265

7. 5-Nucleotidase (dUMP), EC 3.1.3.5, 3.1.3.89
   dUMP + H2O -> Deoxyuridine + phosphate  (cytosol)
   Genes: IKK_RS19200 or IKK_RS04205

8. NAD dependent dihydoorotic acid dehydrogenase
   (S)-dihydroorotate + NAD+ -> H+ + NADH + Orotate  (cytosol)
   Genes: 1053246.3.3771_11.peg or 1053246.3.3772_10.peg

9. Dihydropyrimidinase (5, 6-Dihydrouracil), EC 3.5.2.2
   5,6-dihydrouracil + H2O -> N-carbamoyl-beta-alaninate + H+  (cytosol)
   Genes: IKK_RS28160 or IKK_RS09720 or IKK_RS11655 or IKK_RS15710

10. DUTP Diphosphatase, EC 3.6.1.-, 3.6.1.23, 3.6.1.9
   dUTP + H2O -> dUMP + H+ + Diphosphate  (cytosol)
   Genes: IKK_RS27555 or (WP_016126998.1 or IKK_RS02740 or IKK_RS11750 or WP_016126481.1 or WP_002127913.1 or WP_002127632.1 or WP_002186334.1 or IKK_RS00990 or IKK_RS06225)

11. 5-Methylcytosine aminohydrolase, EC 3.5.4.1
   5-Methylcytosine + H2O + H+ -> Ammonium + Thymine  (cytosol)
   Genes: IKK_RS21085

12. 5, 6-Dihydrothymine:NAD+ Oxidoreductase, EC 1.3.1.1
   H+ + NADH + Thymine -> 5,6-dihydrothymine + NAD+  (cytosol)
   Genes: IKK_RS13265 or WP_002168163.1

13. Dihydropyrimidinase (Dihydrothymine), EC 3.5.2.2
   5,6-dihydrothymine + H2O -> 3-Ureidoisobutyrate + H+  (cytosol)
   Genes: IKK_RS15710 or IKK_RS11655 or IKK_RS28160 or IKK_RS09720

14. 5-Nucleotidase (UMP), EC 3.1.3.5
   H2O + UMP -> phosphate + Uridine  (cytosol)
   Genes: IKK_RS19200 or IKK_RS04205

15. 5-Nucleotidase (CMP), EC 3.1.3.5, 3.1.3.91
   CMP + H2O -> Cytidine + phosphate  (cytosol)
   Genes: IKK_RS19200 or IKK_RS04205

16. 5-Nucleotidase (dTMP), EC 3.1.3.35, 3.1.3.5, 3.1.3.89
   dTMP + H2O -> phosphate + Thymidine  (cytosol)
   Genes: IKK_RS19200 or IKK_RS04205

17. 5, 6-Dihydrouracil:NAD+ Oxidoreductase, EC 1.3.1.1
   5,6-dihydrouracil + NAD+ -> H+ + NADH + uracil  (cytosol)
   Genes: IKK_RS13265 or WP_002168163.1

18. dCMP deaminase irreversible
   dCMP + H2O + H+ -> dUMP + Ammonium  (cytosol)
   Genes: IKK_RS20320

19. Deoxycytidine Deaminase, EC 3.5.4.5
   Deoxycytidine + H2O + H+ -> Deoxyuridine + Ammonium  (cytosol)
   Genes: (WP_002015184.1 or WP_000358532.1 or IKK_RS20195 or IKK_RS08265) or IKK_RS19615

20. 5-Nucleotidase (dCMP), EC 3.1.3.5, 3.1.3.89
   dCMP + H2O -> Deoxycytidine + phosphate  (cytosol)
   Genes: IKK_RS04205 or IKK_RS19200

21. ATP:Deoxycitidine 5-Phosphotransferase, EC 2.7.1.74
   ATP + Deoxycytidine -> ADP + dCMP + H+  (cytosol)
   Genes: WP_002009620.1

Genes: WP_000415879.1, IKK_RS21085, WP_000358532.1, WP_002015184.1, IKK_RS20195, IKK_RS08265, IKK_RS19615, IKK_RS20320, 1053246.3.3771_11.peg, 1053246.3.3772_10.peg, IKK_RS28160, IKK_RS09720, IKK_RS11655, IKK_RS15710, IKK_RS27555, WP_016126998.1, IKK_RS02740, IKK_RS11750, WP_016126481.1, WP_002127913.1, WP_002127632.1, WP_002186334.1, IKK_RS00990, IKK_RS06225, IKK_RS19200, IKK_RS04205, WP_002067030.1, IKK_RS19125, WP_002126836.1, IKK_RS08260, IKK_RS13265, WP_002168163.1, WP_002009620.1

Subsystem: Pyrimidine catabolism